One subsystem of Oxford Tomato Core Model (corihart/Thesis_code), a genome-scale metabolic model of an organism or community that the file does not name: 4 reactions.

1. 1-ACYLGLYCEROL-3-P-ACYLTRANSFER-RXN:1-acylglycerol-3-phosphate O-acyltransferase, EC 2.3.1.51
   ACYL-SN-GLYCEROL-3P + Palmitoyl_ACPs => L-PHOSPHATIDATE + ACP  (p_00)

2. GLYC3PDEHYDROGBIOSYN-RXN:Glycerol-3-phosphate dehydrogenase (NAD(P)+), EC 1.1.1.94
   H+ + NADH + DIHYDROXY-ACETONE-PHOSPHATE => GLYCEROL-3P + NAD  (c_00)

3. 1-ACYLGLYCEROL-3-P-ACYLTRANSFER-RXN:1-acylglycerol-3-phosphate O-acyltransferase, EC 2.3.1.51
   ACYL-SN-GLYCEROL-3P + Palmitoyl_ACPs => L-PHOSPHATIDATE + ACP  (p_12)

4. GLYC3PDEHYDROGBIOSYN-RXN:Glycerol-3-phosphate dehydrogenase (NAD(P)+), EC 1.1.1.94
   H+ + NADH + DIHYDROXY-ACETONE-PHOSPHATE => GLYCEROL-3P + NAD  (c_12)

Subsystem: CDP-diacylglycerol biosynthesis II